Transport, Inner Membrane in an organism or community that the file does not name (part 2 of 2)
Subsystem of SRR9220769.asm1 (Gibbons-Lab/2021_microbiome_course_data), a genome-scale metabolic model of an organism or community that the file does not name. It holds 173 reactions and 123 genes.
The model file names no subsystems; reactions are grouped by the subsystem or pathway that their identifiers have in BiGG, VMH, KEGG or MetaCyc, so a group may be only a fragment of its pathway.

reaction | equation | compartment | EC | gene rule | PMID
Phosphatidate transport via ABC system (n-C16:1, periplasm) | ATP [cytosol] + H2O [cytosol] + 1,2-dihexadec-9-enoyl-sn-glycerol 3-phosphate [cytosol] -> ADP [cytosol] + H+ [cytosol] + 1,2-dihexadec-9-enoyl-sn-glycerol 3-phosphate [periplasm] + Phosphate [cytosol] | several | - | k141_23_157 or k141_37_66 | -
Phosphatidate transport via ABC system (n-C18:0, periplasm) | ATP [cytosol] + H2O [cytosol] + 1,2-dioctadecanoyl-sn-glycerol 3-phosphate [cytosol] -> ADP [cytosol] + H+ [cytosol] + 1,2-dioctadecanoyl-sn-glycerol 3-phosphate [periplasm] + Phosphate [cytosol] | several | - | k141_23_157 or k141_37_66 | -
Phosphatidate transport via ABC system (n-C18:1, periplasm) | ATP [cytosol] + H2O [cytosol] + 1,2-dioctadec-11-enoyl-sn-glycerol 3-phosphate [cytosol] -> ADP [cytosol] + H+ [cytosol] + 1,2-dioctadec-11-enoyl-sn-glycerol 3-phosphate [periplasm] + Phosphate [cytosol] | several | - | k141_23_157 or k141_37_66 | -
Phosphatidylethanolamine transport via ABC system (n-C12:0, periplasm) | ATP [cytosol] + H2O [cytosol] + Phosphatidylethanolamine (didodecanoyl, n-C12:0) [cytosol] -> ADP [cytosol] + H+ [cytosol] + Phosphatidylethanolamine (didodecanoyl, n-C12:0) [periplasm] + Phosphate [cytosol] | several | - | k141_23_157 or k141_37_66 | -
Phosphatidylethanolamine transport via ABC system (n-C14:1, periplasm) | ATP [cytosol] + H2O [cytosol] + Phosphatidylethanolamine (ditetradec-7-enoyl, n-C14:1) [cytosol] -> ADP [cytosol] + H+ [cytosol] + Phosphatidylethanolamine (ditetradec-7-enoyl, n-C14:1) [periplasm] + Phosphate [cytosol] | several | - | k141_23_157 or k141_37_66 | -
Phosphatidylglycerol transport via ABC system (n-C12:0, periplasm) | ATP [cytosol] + H2O [cytosol] + Phosphatidylglycerol (didodecanoyl, n-C12:0) [cytosol] -> ADP [cytosol] + H+ [cytosol] + Phosphatidylglycerol (didodecanoyl, n-C12:0) [periplasm] + Phosphate [cytosol] | several | - | k141_23_157 or k141_37_66 | -
Phosphatidylglycerol transport via ABC system (n-C14:0, periplasm) | ATP [cytosol] + H2O [cytosol] + Phosphatidylglycerol (ditetradecanoyl, n-C14:0) [cytosol] -> ADP [cytosol] + H+ [cytosol] + Phosphatidylglycerol (ditetradecanoyl, n-C14:0) [periplasm] + Phosphate [cytosol] | several | - | k141_23_157 or k141_37_66 | -
Phosphatidylglycerol transport via ABC system (n-C14:1, periplasm) | ATP [cytosol] + H2O [cytosol] + Phosphatidylglycerol (ditetradec-7-enoyl, n-C14:1) [cytosol] -> ADP [cytosol] + H+ [cytosol] + Phosphatidylglycerol (ditetradec-7-enoyl, n-C14:1) [periplasm] + Phosphate [cytosol] | several | - | k141_23_157 or k141_37_66 | -
Phosphatidylglycerol transport via ABC system (n-C16:0, periplasm) | ATP [cytosol] + H2O [cytosol] + Phosphatidylglycerol (dihexadecanoyl, n-C16:0) [cytosol] -> ADP [cytosol] + H+ [cytosol] + Phosphatidylglycerol (dihexadecanoyl, n-C16:0) [periplasm] + Phosphate [cytosol] | several | - | k141_23_157 or k141_37_66 | -
Phosphatidylglycerol transport via ABC system (n-C16:1, periplasm) | ATP [cytosol] + H2O [cytosol] + Phosphatidylglycerol (dihexadec-9-enoyl, n-C16:1) [cytosol] -> ADP [cytosol] + H+ [cytosol] + Phosphatidylglycerol (dihexadec-9-enoyl, n-C16:1) [periplasm] + Phosphate [cytosol] | several | - | k141_23_157 or k141_37_66 | -
Phosphatidylglycerol transport via ABC system (n-C18:0, periplasm) | ATP [cytosol] + H2O [cytosol] + Phosphatidylglycerol (dioctadecanoyl, n-C18:0) [cytosol] -> ADP [cytosol] + H+ [cytosol] + Phosphatidylglycerol (dioctadecanoyl, n-C18:0) [periplasm] + Phosphate [cytosol] | several | - | k141_23_157 or k141_37_66 | -
Phosphatidylglycerol transport via ABC system (n-C18:1, periplasm) | ATP [cytosol] + H2O [cytosol] + Phosphatidylglycerol (dioctadec-11-enoyl, n-C18:1) [cytosol] -> ADP [cytosol] + H+ [cytosol] + Phosphatidylglycerol (dioctadec-11-enoyl, n-C18:1) [periplasm] + Phosphate [cytosol] | several | - | k141_23_157 or k141_37_66 | -
Phosphatidylglycerophosphate transport via ABC system (n-C12:0, periplasm) | ATP [cytosol] + H2O [cytosol] + Phosphatidylglycerophosphate (didodecanoyl, n-C12:0) [cytosol] -> ADP [cytosol] + H+ [cytosol] + Phosphatidylglycerophosphate (didodecanoyl, n-C12:0) [periplasm] + Phosphate [cytosol] | several | - | k141_23_157 or k141_37_66 | -
Phosphatidylglycerophosphate transport via ABC system (n-C14:0, periplasm) | ATP [cytosol] + H2O [cytosol] + Phosphatidylglycerophosphate (ditetradecanoyl, n-C14:0) [cytosol] -> ADP [cytosol] + H+ [cytosol] + Phosphatidylglycerophosphate (ditetradecanoyl, n-C14:0) [periplasm] + Phosphate [cytosol] | several | - | k141_23_157 or k141_37_66 | -
Phosphatidylglycerophosphate transport via ABC system (n-C14:1, periplasm) | ATP [cytosol] + H2O [cytosol] + Phosphatidylglycerophosphate (ditetradec-7-enoyl, n-C14:1) [cytosol] -> ADP [cytosol] + H+ [cytosol] + Phosphatidylglycerophosphate (ditetradec-7-enoyl, n-C14:1) [periplasm] + Phosphate [cytosol] | several | - | k141_23_157 or k141_37_66 | -
Phosphatidylglycerophosphate transport via ABC system (n-C16:0, periplasm) | ATP [cytosol] + H2O [cytosol] + Phosphatidylglycerophosphate (dihexadecanoyl, n-C16:0) [cytosol] -> ADP [cytosol] + H+ [cytosol] + Phosphatidylglycerophosphate (dihexadecanoyl, n-C16:0) [periplasm] + Phosphate [cytosol] | several | - | k141_23_157 or k141_37_66 | -
Phosphatidylglycerophosphate transport via ABC system (n-C16:1, periplasm) | ATP [cytosol] + H2O [cytosol] + Phosphatidylglycerophosphate (dihexadec-9-enoyl, n-C16:1) [cytosol] -> ADP [cytosol] + H+ [cytosol] + Phosphatidylglycerophosphate (dihexadec-9-enoyl, n-C16:1) [periplasm] + Phosphate [cytosol] | several | - | k141_23_157 or k141_37_66 | -
Phosphatidylglycerophosphate transport via ABC system (n-C18:0, periplasm) | ATP [cytosol] + H2O [cytosol] + Phosphatidylglycerophosphate (dioctadecanoyl, n-C18:0) [cytosol] -> ADP [cytosol] + H+ [cytosol] + Phosphatidylglycerophosphate (dioctadecanoyl, n-C18:0) [periplasm] + Phosphate [cytosol] | several | - | k141_23_157 or k141_37_66 | -
Phosphatidylglycerophosphate transport via ABC system (n-C18:1, periplasm) | ATP [cytosol] + H2O [cytosol] + Phosphatidylglycerophosphate (dioctadec-11-enoyl, n-C18:1) [cytosol] -> ADP [cytosol] + H+ [cytosol] + Phosphatidylglycerophosphate (dioctadec-11-enoyl, n-C18:1) [periplasm] + Phosphate [cytosol] | several | - | k141_23_157 or k141_37_66 | -
L-phenylalanine reversible transport via proton symport (periplasm) | H+ [periplasm] + L-Phenylalanine [periplasm] -> H+ [cytosol] + L-Phenylalanine [cytosol] | several | - | k141_23_283 or k141_43_18 or k141_50_32 | -
L-proline transport via ABC system (periplasm) | ATP [cytosol] + H2O [cytosol] + L-Proline [periplasm] -> ADP [cytosol] + H+ [cytosol] + Phosphate [cytosol] + L-Proline [cytosol] | several | - | k141_23_121 or k141_39_155 or (k141_23_121 and k141_23_122) or (k141_24_11 and k141_7_43) or (k141_39_154 and k141_39_155) or (k141_3_79 and k141_46_16) | -
L-proline reversible transport via proton symport (periplasm) | H+ [periplasm] + L-Proline [periplasm] -> H+ [cytosol] + L-Proline [cytosol] | several | - | k141_23_242 or k141_43_18 or k141_50_32 | -
Putrescine transport via ABC system (periplasm) | ATP [cytosol] + H2O [cytosol] + Putrescine [periplasm] -> ADP [cytosol] + H+ [cytosol] + Phosphate [cytosol] + Putrescine [cytosol] | several | 3.6.3.31 | k141_23_333 or (k141_23_333 and k141_23_336) or (k141_23_336 and k141_43_87) or (k141_23_333 and k141_23_335 and k141_23_336) | -
Putrescine transport in via proton symport | H+ [periplasm] + Putrescine [periplasm] -> H+ [cytosol] + Putrescine [cytosol] | several | - | k141_50_10 | -
D-ribose transport via ABC system (periplasm) | ATP [cytosol] + H2O [cytosol] + D-Ribose [periplasm] -> ADP [cytosol] + H+ [cytosol] + Phosphate [cytosol] + D-Ribose [cytosol] | several | 3.6.3.17 | k141_43_136 or k141_43_137 or k141_44_30 or (k141_23_162 and k141_43_137) or (k141_23_236 and k141_43_136) or (k141_43_136 and k141_44_30) or (k141_43_137 and k141_6_93) | -
Salmochelin S4 transport via ABC system periplasm | ATP [cytosol] + H2O [cytosol] + Salmochelin-S4 [cytosol] -> ADP [cytosol] + H+ [cytosol] + Phosphate [cytosol] + Salmochelin-S4 [periplasm] | several | - | k141_0_191 or k141_23_157 | -
Sulfite transport via ABC system (periplasm) | ATP [cytosol] + H2O [cytosol] + Sulfite [periplasm] -> ADP [cytosol] + H+ [cytosol] + Phosphate [cytosol] + Sulfite [cytosol] | several | - | k141_23_262 | -
Spermidine transport via ABC system (periplasm) | ATP [cytosol] + H2O [cytosol] + Spermidine [periplasm] -> ADP [cytosol] + H+ [cytosol] + Phosphate [cytosol] + Spermidine [cytosol] | several | 3.6.3.31 | k141_23_333 or (k141_23_333 and k141_23_336) or (k141_23_333 and k141_23_335 and k141_23_336) | -
Succinate transport via diffusion in (periplasm) | Succinate [periplasm] <-> Succinate [cytosol] | several | - | k141_44_103 | -
Succinate transport via proton symport (2 H) (periplasm) | 2 H+ [periplasm] + Succinate [periplasm] -> 2 H+ [cytosol] + Succinate [cytosol] | several | - | k141_23_69 | -
Sucrose transport via PEP:Pyr  (periplasm) | Phosphoenolpyruvate [cytosol] + Sucrose [periplasm] -> Pyruvate [cytosol] + Sucrose 6-phosphate [cytosol] | several | - | k141_39_83 or (k141_7_23 and k141_7_24) or (k141_23_295 and k141_7_23 and k141_7_24) | -
Thymidine transport in via proton symport (periplasm) | H+ [periplasm] + Thymidine [periplasm] -> H+ [cytosol] + Thymidine [cytosol] | several | - | k141_12_148 | -
Thiamine transport via ABC system (periplasm) | ATP [cytosol] + H2O [cytosol] + Thiamin [periplasm] -> ADP [cytosol] + H+ [cytosol] + Phosphate [cytosol] + Thiamin [cytosol] | several | - | k141_26_118 or k141_26_42 | -
L-threonine transport via ABC system (periplasm) | ATP [cytosol] + H2O [cytosol] + L-Threonine [periplasm] -> ADP [cytosol] + H+ [cytosol] + Phosphate [cytosol] + L-Threonine [cytosol] | several | - | k141_12_110 or k141_26_118 or k141_46_16 | -
Trehalose transport via PEP:Pyr PTS (periplasm) | Phosphoenolpyruvate [cytosol] + Trehalose [periplasm] -> Pyruvate [cytosol] + Alpha,alpha'-Trehalose 6-phosphate [cytosol] | several | 2.7.1.69 | (k141_43_28 and k141_7_23) or (k141_7_23 and k141_7_24) or (k141_43_28 and k141_7_23 and k141_7_24) | -
L-tryptophan reversible transport via proton symport (periplasm) | H+ [periplasm] + L-Tryptophan [periplasm] -> H+ [cytosol] + L-Tryptophan [cytosol] | several | - | k141_23_283 or k141_43_18 or k141_50_32 | -
L-tyrosine reversible transport via proton symport (periplasm) | H+ [periplasm] + L-Tyrosine [periplasm] -> H+ [cytosol] + L-Tyrosine [cytosol] | several | - | k141_23_283 or k141_43_18 or k141_50_32 | -
Uric acid transporter | H+ [periplasm] + Urate [periplasm] -> H+ [cytosol] + Urate [cytosol] | several | - | k141_48_27 | -
Urea transport via facilitate diffusion (periplasm) | Urea [periplasm] <-> Urea [cytosol] | several | - | k141_17_54 | -
Uridine transport in via proton symport (periplasm) | H+ [periplasm] + Uridine [periplasm] -> H+ [cytosol] + Uridine [cytosol] | several | - | k141_12_148 | -
Xanthine transport in via proton symport (periplasm) | H+ [periplasm] + Xanthine [periplasm] -> H+ [cytosol] + Xanthine [cytosol] | several | - | k141_12_84 or k141_48_27 | -
Xanthine reversible transport (periplasm) | Xanthine [periplasm] <-> Xanthine [cytosol] | several | - | - | -
4-hydroxybenzoate transport out via antiporter | 4-Hydroxybenzoate [cytosol] + H+ [periplasm] -> 4-Hydroxybenzoate [periplasm] + H+ [cytosol] | several | - | - | -
UHBZ1t LPAREN pp RPAREN | 4-Hydroxybenzoate [periplasm] + H+ [periplasm] -> 4-Hydroxybenzoate [cytosol] + H+ [cytosol] | several | - | k141_7_64 | -
L-alanine transport via ABC system (periplasm) | L-Alanine [periplasm] + ATP [cytosol] + H2O [cytosol] -> ADP [cytosol] + L-Alanine [cytosol] + H+ [cytosol] + Phosphate [cytosol] | several | - | k141_26_118 or k141_46_16 or (k141_3_79 and k141_46_16) | -
L-alanine export via facilited diffusion | L-Alanine [cytosol] -> L-Alanine [periplasm] | several | - | - | -
L-alanine transport in via proton symport (periplasm) | L-Alanine [periplasm] + H+ [periplasm] -> L-Alanine [cytosol] + H+ [cytosol] | several | - | k141_14_4 or k141_43_18 or k141_50_32 | -
L-arabinose transport via ABC system (periplasm) | L-Arabinose [periplasm] + ATP [cytosol] + H2O [cytosol] -> ADP [cytosol] + L-Arabinose [cytosol] + H+ [cytosol] + Phosphate [cytosol] | several | 3.6.3.17 | k141_43_137 | -
L-arabinose transport via proton antiport (periplasm) | L-Arabinose [cytosol] + H+ [periplasm] -> L-Arabinose [periplasm] + H+ [cytosol] | several | - | k141_50_24 | -
Cadmium (Cd+2) transport out via proton antiport (periplasm) | Cadmium [cytosol] + H+ [periplasm] + Potassium [periplasm] -> Cadmium [periplasm] + H+ [cytosol] + Potassium [cytosol] | several | - | k141_17_43 | -
Ammonium transport out via K+ antiport (periplasm) | Potassium [cytosol] + Ammonium [periplasm] -> Potassium [periplasm] + Ammonium [cytosol] | several | - | k141_23_286 | -
Cobalt transport out via proton antiporter (periplasm) | Co2+ [cytosol] + H+ [periplasm] + Potassium [periplasm] -> Co2+ [periplasm] + H+ [cytosol] + Potassium [cytosol] | several | - | k141_17_43 | -
Iron(II) transport out via antiport (periplasm) | Fe2+ [cytosol] + H+ [periplasm] + Potassium [periplasm] -> Fe2+ [periplasm] + H+ [cytosol] + Potassium [cytosol] | several | - | k141_17_43 | -
Iron (II) transport via ABC system (GTP) (periplasm) | Fe2+ [periplasm] + GTP [cytosol] + H2O [cytosol] -> Fe2+ [cytosol] + GDP [cytosol] + H+ [cytosol] + Phosphate [cytosol] | several | - | k141_23_118 | -
H+/K+ gastric/non-gastric P-ATPase and ABC ATPase (periplasm) | ATP [cytosol] + H2O [cytosol] + Potassium [periplasm] -> ADP [cytosol] + H+ [periplasm] + Potassium [cytosol] + Phosphate [cytosol] | several | 3.6.3.10, 3.6.3.12 | k141_0_39 and k141_0_40 and k141_0_41 | -
Nickel transport out via antiport (periplasm) | H+ [periplasm] + Potassium [periplasm] + Nickel [cytosol] -> H+ [cytosol] + Potassium [cytosol] + Nickel [periplasm] | several | - | k141_17_43 | -
Zinc transport out via antiport (periplasm) | H+ [periplasm] + Potassium [periplasm] + Zinc [cytosol] -> H+ [cytosol] + Potassium [cytosol] + Zinc [periplasm] | several | - | k141_17_43 | -
Choline transport via ABC system (periplasm) | ATP [cytosol] + Choline [periplasm] + H2O [cytosol] -> ADP [cytosol] + Choline [cytosol] + H+ [cytosol] + Phosphate [cytosol] | several | - | k141_39_155 or (k141_23_121 and k141_23_122) or (k141_39_154 and k141_39_155) | -
Choline transport via proton antiport (periplasm) | Choline [cytosol] + H+ [periplasm] -> Choline [periplasm] + H+ [cytosol] | several | - | k141_23_299 | -
Citrate transport out via proton antiport (periplasm) | Citrate [cytosol] + H+ [periplasm] -> Citrate [periplasm] + H+ [cytosol] | several | - | - | -
Citrate transport via sodium symport periplasm | Citrate [periplasm] + 2 Sodium [periplasm] -> Citrate [cytosol] + 2 Sodium [cytosol] | several | - | k141_3_58 | -
Chromate transport via ABC system (periplasm) | ATP [cytosol] + Chromate [periplasm] + H2O [cytosol] -> ADP [cytosol] + Chromate [cytosol] + H+ [cytosol] + Phosphate [cytosol] | several | - | k141_23_262 | -
Chromate transport out via proton antiport (cytoplasm to periplasm) | Chromate [cytosol] + H+ [periplasm] -> Chromate [periplasm] + H+ [cytosol] | several | - | - | -
L-cysteine export via ABC system (cytoplasm to periplasm) | ATP [cytosol] + L-Cysteine [cytosol] + H2O [cytosol] -> ADP [cytosol] + L-Cysteine [periplasm] + H+ [cytosol] + Phosphate [cytosol] | several | 3.6.3.21 | k141_0_191 or (k141_21_6 and k141_23_39) or (k141_21_7 and k141_23_157) or (k141_21_7 and k141_23_39) | -
L-cysteine uptake via ABC system (periplasm) | ATP [cytosol] + L-Cysteine [periplasm] + H2O [cytosol] -> ADP [cytosol] + L-Cysteine [cytosol] + H+ [cytosol] + Phosphate [cytosol] | several | 3.6.3.21 | (k141_37_30 and k141_43_16 and k141_7_44) or (k141_37_30 and k141_7_43 and k141_7_44) | -
Formate transport via proton symport (uptake only, periplasm) | Formate [periplasm] + H+ [periplasm] -> Formate [cytosol] + H+ [cytosol] | several | - | k141_23_248 | -
Formate transport via diffusion (cytoplasm to periplasm) | Formate [cytosol] -> Formate [periplasm] | several | - | k141_23_248 | -
Glycine betaine transport via ABC system (periplasm) | ATP [cytosol] + Glycine betaine [periplasm] + H2O [cytosol] -> ADP [cytosol] + Glycine betaine [cytosol] + H+ [cytosol] + Phosphate [cytosol] | several | - | k141_39_155 or (k141_23_121 and k141_23_122) or (k141_39_154 and k141_39_155) | -
Glycine betaine transport via proton antiport (periplasm) | Glycine betaine [cytosol] + H+ [periplasm] -> Glycine betaine [periplasm] + H+ [cytosol] | several | - | k141_23_299 | -
Glycine betaine transport via proton symport (periplasm) | Glycine betaine [periplasm] + H+ [periplasm] -> Glycine betaine [cytosol] + H+ [cytosol] | several | - | k141_23_242 | -
Glycine transport in via proton symport (periplasm) | Glycine [periplasm] + H+ [periplasm] -> Glycine [cytosol] + H+ [cytosol] | several | - | k141_43_18 or k141_50_32 | -
Glycine transport via facillitated diffusion | Glycine [cytosol] <-> Glycine [periplasm] | several | - | k141_17_54 | -
Glutathione export via ABC system (cytoplasm to periplasm) | ATP [cytosol] + Reduced glutathione [cytosol] + H2O [cytosol] -> ADP [cytosol] + Reduced glutathione [periplasm] + H+ [cytosol] + Phosphate [cytosol] | several | - | k141_0_190 or k141_0_191 or (k141_21_6 and k141_23_39) or (k141_21_7 and k141_23_157) or (k141_21_7 and k141_23_39) | -
Reduced glutathione via ABC system (periplasm) | ATP [cytosol] + Reduced glutathione [periplasm] + H2O [cytosol] -> ADP [cytosol] + Reduced glutathione [cytosol] + H+ [cytosol] + Phosphate [cytosol] | several | - | (k141_37_40 and k141_43_69) or (k141_37_38 and k141_37_39 and k141_37_40) or (k141_37_36 and k141_37_39 and k141_37_40 and k141_43_69) or (k141_37_36 and k141_37_39 and k141_37_41 and k141_43_69) | -
L-isoleucine transport via ABC system (periplasm) | ATP [cytosol] + H2O [cytosol] + L-Isoleucine [periplasm] -> ADP [cytosol] + H+ [cytosol] + L-Isoleucine [cytosol] + Phosphate [cytosol] | several | - | k141_12_110 or k141_26_118 or k141_3_79 or k141_46_16 or (k141_24_11 and k141_7_43) | -
L-isoleucine transport out via proton antiport (periplasm) | H+ [periplasm] + L-Isoleucine [cytosol] -> H+ [cytosol] + L-Isoleucine [periplasm] | several | - | k141_37_53 | -
L-isoleucine reversible transport via proton symport (periplasm) | H+ [periplasm] + L-Isoleucine [periplasm] -> H+ [cytosol] + L-Isoleucine [cytosol] | several | - | k141_43_19 | -
L-leucine transport via ABC system (periplasm) | ATP [cytosol] + H2O [cytosol] + L-Leucine [periplasm] -> ADP [cytosol] + H+ [cytosol] + L-Leucine [cytosol] + Phosphate [cytosol] | several | - | k141_12_110 or k141_26_118 or k141_3_79 or k141_46_16 or (k141_24_11 and k141_7_43) or (k141_3_79 and k141_46_16) | -
L-leucine transport out via proton antiport (periplasm) | H+ [periplasm] + L-Leucine [cytosol] -> H+ [cytosol] + L-Leucine [periplasm] | several | - | k141_37_53 | -
L-leucine reversible transport via proton symport (periplasm) | H+ [periplasm] + L-Leucine [periplasm] -> H+ [cytosol] + L-Leucine [cytosol] | several | - | k141_43_19 | -
Melibiose transport in via symport (periplasm) | H+ [periplasm] + Melibiose [periplasm] -> H+ [cytosol] + Melibiose [cytosol] | several | - | k141_35_26 or k141_50_40 | -
Melibiose transport in via antiport (periplasm) | H+ [periplasm] + Melibiose [cytosol] -> H+ [cytosol] + Melibiose [periplasm] | several | - | k141_50_24 | -
L-methionine transport via ABC system (periplasm) | ATP [cytosol] + H2O [cytosol] + L-Methionine [periplasm] -> ADP [cytosol] + H+ [cytosol] + L-Methionine [cytosol] + Phosphate [cytosol] | several | - | (k141_12_156 and k141_23_203) or (k141_24_11 and k141_7_43) or (k141_12_156 and k141_23_203 and k141_23_205) or (k141_12_156 and k141_23_203 and k141_23_279) or (k141_12_156 and k141_23_205 and k141_23_277) or (k141_23_203 and k141_23_278 and k141_23_279) | -
L-methionine tranport out via proton antiport (periplasm) | H+ [periplasm] + L-Methionine [cytosol] -> H+ [cytosol] + L-Methionine [periplasm] | several | - | k141_37_53 | -
Uracil transport in via proton symport (periplasm) | H+ [periplasm] + Uracil [periplasm] -> H+ [cytosol] + Uracil [cytosol] | several | - | k141_12_84 or k141_48_27 | -
Uracil export via facillitated diffusion (periplasm) | Uracil [cytosol] -> Uracil [periplasm] | several | - | - | -
L-valine transport via ABC system (periplasm) | ATP [cytosol] + H2O [cytosol] + L-Valine [periplasm] -> ADP [cytosol] + H+ [cytosol] + Phosphate [cytosol] + L-Valine [cytosol] | several | - | k141_12_110 or k141_26_118 or k141_3_79 or k141_46_16 or (k141_24_11 and k141_7_43) | -
L-valine transport out via proton antiport (periplasm) | H+ [periplasm] + L-Valine [cytosol] -> H+ [cytosol] + L-Valine [periplasm] | several | - | k141_37_53 | -
L-valine reversible transport via proton symport (periplasm) | H+ [periplasm] + L-Valine [periplasm] -> H+ [cytosol] + L-Valine [cytosol] | several | - | k141_43_19 | -